S44_minglc_871_04-11-2021 (andreas-wagner-uzh/community-assembly-2022): beta-Alanine metabolism
Organism: an organism or community that the file does not name
7 reactions.
The model file names no subsystems; reactions are grouped by the subsystem or pathway that their identifiers have in BiGG, VMH, KEGG or MetaCyc, so a group may be only a fragment of its pathway.

1. L-Lysine:beta-alanine ligase (AMP-forming)
   ATP + L-Lysine + ala-B ⇌ PPi + AMP + beta-Alanyl-L-lysine  (cytosol)

2. 3-Oxopropanoate:NADP+ oxidoreductase
   NADPH + H+ + Malonate → H2O + NADP + 3-Oxopropanoate  (cytosol)

3. 3-Aminopropanoate:2-oxoglutarate aminotransferase
   2-Oxoglutarate + ala-B ⇌ L-Glutamate + 3-Oxopropanoate  (cytosol)

4. 3-Oxopropanoate:NAD+ oxidoreductase (decarboxylating,
   NAD + CoA + 3-Oxopropanoate → NADH + CO2 + Acetyl-CoA + H+  (cytosol)

5. Acetyl-CoA:malonate CoA-transferase
   Acetyl-CoA + Malonate ⇌ Acetate + Malonyl-CoA  (cytosol)

6. Malonyl-CoA carboxy-lyase
   Malonyl-CoA → CO2 + Acetyl-CoA  (cytosol)

7. 3-Hydroxypropionyl-CoA hydro-lyase
   3-Hydroxypropanoyl-CoA ⇌ H2O + Acrylyl-CoA  (cytosol)